Cysteine and methionine metabolism in Neisseria meningitidis FAM18
Subsystem of 272831.7 (emmamglass/PATHGENN), a genome-scale metabolic model of Neisseria meningitidis FAM18. It holds 23 reactions and 38 genes.
The model file names no subsystems; reactions are grouped by the subsystem or pathway that their identifiers have in BiGG, VMH, KEGG or MetaCyc, so a group may be only a fragment of its pathway.
Identifiers like nmx:NMA510612_1266 are KEGG genes, often of other species, which seem to stand in for this genome's matching genes.

1. Homoserine O-Succinyltransferase, EC 2.3.1.46
   Succinyl-CoA + L-Homoserine => O-Succinyl-L-homoserine + CoA  (cytosol)
   Genes: nmx:NMA510612_1266 or mcub:MCBB_1047 or teq:TEQUI_0452

2. METBALT-RXN, EC 2.5.1.48, 4.3.1.-
   H2O + O-Succinyl-L-homoserine => NH3 + Succinate + H+ + 2-Oxobutyrate  (cytosol)
   Genes: nme:NMB0802

3. O-Succinylhomoserine (Thiol)-Lyase, EC 2.5.1.48, 4.2.99.9
   L-Cysteine + O-Succinyl-L-homoserine => (2R)-2-azaniumyl-4-{[(2R)-2-azaniumyl-2-carboxylatoethyl]sulfanyl}butanoate + Succinate + H+  (cytosol)
   Genes: nme:NMB0802

4. Acetyl-CoA:L-homoserine O-acetyltransferase, EC 2.3.1.31
   Acetyl-CoA + L-Homoserine => O-Acetyl-L-homoserine + CoA  (cytosol)
   Genes: nmx:NMA510612_1266 or mcub:MCBB_1047 or teq:TEQUI_0452

5. O-Acetyl-L-Homoserine Succinate-Lyase (Adding Cysteine), EC 2.5.1.48
   L-Cysteine + O-Acetyl-L-homoserine => Acetate + H+ + Cystathionine  (cytosol)
   Genes: nme:NMB0802

6. L-Serine hydro-lyase (deaminating), EC 4.3.1.17
   L-Serine <=> Dehydroalanine + H2O  (cytosol)
   Genes: nmw:NMAA_1770 or nmi:NMO_1828

7. 3-Mercaptopyruvate:cyanide sulfurtransferase, EC 2.8.1.2
   Mercaptopyruvate + Sulfite <=> Pyruvate + H2S2O3  (cytosol)
   Genes: bri:FDF13_08965

8. Serine Acetyltransferase, EC 2.3.1.30
   Acetyl-CoA + L-Serine <=> CoA + O-Acetyl-L-serine  (cytosol)
   Genes: nme:NMB0560

9. Cysteine Synthase, EC 2.5.1.47, 2.5.1.65
   H2S + O-Acetyl-L-serine => Acetate + L-Cysteine  (cytosol)
   Genes: nme:NMB0763 or pfla:Pflav_073950

10. CGT, EC 2.6.1.1, 2.6.1.3
   L-Glutamate + Mercaptopyruvate <=> 2-Oxoglutarate + L-Cysteine  (cytosol)
   Genes: pmut:DPM13_18890 or nmc:NMC0479

11. 2-keto-4-methylthiobutyrate transamination, EC 2.6.1.5, 2.6.1.57
   4-methylthio 2-oxobutyrate + L-Glutamate <=> 2-Oxoglutarate + L-Methionine  (cytosol)
   Genes: nmd:NMBG2136_1554

12. L-Cysteate:2-oxoglutarate aminotransferase, EC 2.6.1.1
   L-Cysteate + 2-Oxoglutarate <=> 3-Sulfopyruvate + L-Glutamate  (cytosol)
   Genes: pmut:DPM13_18890 or nmc:NMC0479

13. 3-Sulfino-L-Alanine:2-Oxoglutarate Aminotransferase, EC 2.6.1.1
   3-Sulfinoalanine + 2-Oxoglutarate <=> 3-Sulfinopyruvate + L-Glutamate  (cytosol)
   Genes: pmut:DPM13_18890 or nmc:NMC0479

14. L-methionine:oxidized-thioredoxin S-oxidoreductase, EC 1.8.4.13, 1.8.4.14
   L-Methionine + trdox + H2O <=> L-Methionine S-oxide + trdrd  (cytosol)
   Genes: nmd:NMBG2136_0334 or amah:DLM_0754

15. Methionine Adenosyltransferase, EC 2.5.1.6
   H2O + ATP + L-Methionine => Phosphate + PPi + S-Adenosyl-L-methionine + H+  (cytosol)
   Genes: nmd:NMBG2136_0419

16. DNA (cytosine-5-)-methyltransferase, EC 2.1.1.37
   DNA cytosine + S-Adenosyl-L-methionine <=> DNA 5-methylcytosine + S-Adenosyl-homocysteine + H+  (cytosol)
   Genes: echg:FY206_05140 or smur:BWP33_06580 or nmc:NMC0295 or nmx:NMA510612_1608 or mani:DP067_03585 or nmd:NMBG2136_0675 or nmx:NMA510612_0205 or nma:NMA1453 or gle:CJD39_08640 or amij:EQM06_00700 or nmc:NMC1180 or nmd:NMBG2136_0767 or nma:NMA0427 or plh:VT85_23895 or nmc:NMC1520

17. S-Adenosyl-L-homocysteine homocysteinylribohydrolase, EC 3.2.2.9
   H2O + S-Adenosyl-homocysteine <=> S-Ribosylhomocysteine + Adenine  (cytosol)
   Genes: nmx:NMA510612_1096

18. 5'-methylthioadenosine nucleosidase, EC 3.2.2.16, 3.2.2.9
   H2O + 5-Methylthioadenosine <=> 5-Methylthio-D-ribose + Adenine  (cytosol)
   Genes: nmx:NMA510612_1096

19. S-(5-deoxy-D-ribos-5-yl)-L-homocysteine homocysteine-lyase[(4S)-4,5-dihydroxypentan-2,3-dione-forming], EC 4.4.1.21
   S-Ribosylhomocysteine => N-(3-Oxododecanoyl)homoserine lactone + Homocysteine  (cytosol)
   Genes: nms:NMBM01240355_1911

20. 5-Methyltetrahydrofolate:L-homocysteine S-methyltransferase, EC 2.1.1.13
   Homocysteine + 5-Methyltetrahydrofolate <=> L-Methionine + Tetrahydrofolate  (cytosol)
   Genes: daa:AKL17_2636

21. 5-Methyltetrahydropteroyltriglutamate---Homocysteine S-Methyltransferase, EC 2.1.1.14
   Homocysteine + 5-Methyltetrahydropteroyltri-L-glutamate => L-Methionine + Tetrahydropteroyltri-L-glutamate  (cytosol)
   Genes: nmd:NMBG2136_0917

22. Putrescine Aminopropyltransferase, EC 2.5.1.16
   S-Adenosylmethioninamine + Putrescine <=> 5-Methylthioadenosine + Spermidine + H+  (cytosol)
   Genes: nmc:NMC0810 or llu:AKJ09_03320 or afw:Anae109_1613

23. S-Adenosylmethioninamine:Spermidine 3-Aminopropyltransferase, EC 2.5.1.16, 2.5.1.22
   Spermine + H+ + 5-Methylthioadenosine <=> Spermidine + S-Adenosylmethioninamine  (cytosol)
   Genes: nmc:NMC0810 or llu:AKJ09_03320 or afw:Anae109_1613